Valine, leucine and isoleucine degradation in an organism or community that the file does not name
Subsystem of L_vaginalis (behzadk/ParaGEM), a genome-scale metabolic model of an organism or community that the file does not name. It holds 3 reactions.
The model file names no subsystems; reactions are grouped by the subsystem or pathway that their identifiers have in BiGG, VMH, KEGG or MetaCyc, so a group may be only a fragment of its pathway.

reaction | equation | compartment | EC | gene rule | PMID
2-oxoisovalerate dehydrogenase (acylating; 4-methyl-2-oxopentaoate) | 4-Methyl-2-oxopentanoate + CoA + NAD+ => CO2 + NADH + Isovaleryl-CoA | cytosol | 1.2.1.25 | - | -
2-oxoisovalerate dehydrogenase (acylating; 3-methyl-2-oxobutanoate) | 3-Methyl-2-oxobutanoate + CoA + NAD+ => CO2 + NADH + Isobutyryl-CoA | cytosol | 1.2.1.25 | - | -
2-oxoisovalerate dehydrogenase (acylating; 3-methyl-2-oxopentanoate) | (S)-3-Methyl-2-oxopentanoate + CoA + NAD+ => CO2 + NADH + 2-Methylbutanoyl-CoA | cytosol | 1.2.1.25 | - | -